Tryptophan metabolism in Escherichia coli ETEC H10407
Subsystem of AGORA2 Escherichia coli ETEC H10407, a genome-scale metabolic model of Escherichia coli ETEC H10407, version 2.01. It holds 18 reactions and 27 genes.

- 5-hydroxy-L-tryptophan + H+ → CO2 + Serotonin in the cytosol. 5-Hydroxy-L-Tryptophan Decarboxy-Lyase (EC 4.1.1.28), encoded by WP_001005586.1 or ETEC_RS22950. MetaNetX MNXR95078.
- 5-hydroxykynurenine + H+ → 5-Hydroxykynurenamine + CO2 in the cytosol. 5-Hydroxykynurenamine Decarboxy-Lyase (EC 4.1.1.28), encoded by WP_001005586.1 or ETEC_RS22950. MetaNetX MNXR279.
- 2 Acetyl-CoA ⇌ Acetoacetyl-CoA + CoA in the cytosol. Acetyl Coenzyme A C-Acetyltransferase (EC 2.3.1.9), encoded by (ETEC_RS12845 or ETEC_RS13460 or WP_000438725.1 or ETEC_RS22360 or WP_000531952.1) or (ETEC_RS12845 or ETEC_RS13460 or ETEC_RS16475 or WP_000786547.1 or ETEC_RS22360 or WP_000656030.1). Rhea 21039; KEGG R00238; MetaNetX MNXR95194.
- chorismate + L-glutamine → anthranilate + L-glutamate + H+ + Pyruvate in the cytosol. anthranilate synthase (EC 4.1.3.27), encoded by 316401.4.1575_2_5.peg or 316401.4.1576_1.peg. MetaNetX MNXR32743.
- anthranilate + 5-Phospho-alpha-D-ribose 1-diphosphate → Diphosphate + N-(5-Phospho-D-ribosyl)anthranilate in the cytosol. anthranilate phosphoribosyltransferase (EC 2.4.2.18), encoded by 316401.4.1575_2_5.peg. MetaNetX MNXR68365.
- N-(5-Phospho-D-ribosyl)anthranilate ⇌ 1-(2-Carboxyphenylamino)-1-deoxy-D-ribulose 5-phosphate in the cytosol. phosphoribosylanthranilate isomerase (EC 5.3.1.24), encoded by 316401.4.1574_9_6.peg. MetaNetX MNXR4422.
- 1-(2-Carboxyphenylamino)-1-deoxy-D-ribulose 5-phosphate + H+ → C-(3-Indolyl)-glycerol 3-phosphate + CO2 + H2O in the cytosol. indole-3-glycerol-phosphate synthase (EC 4.1.1.48), encoded by 316401.4.1574_9_6.peg. MetaNetX MNXR3091.
- C-(3-Indolyl)-glycerol 3-phosphate + L-serine → Glyceraldehyde 3-phosphate + H2O + L-tryptophan in the cytosol. tryptophan synthase (indoleglycerol phosphate) (EC 4.2.1.20), encoded by 316401.4.1572_10.peg or 316401.4.1573_11.peg. MetaNetX MNXR7565.
- C-(3-Indolyl)-glycerol 3-phosphate ⇌ Glyceraldehyde 3-phosphate + Indole in the cytosol. (1S,2R)-1-C-(indol-3-yl)glycerol 3-phosphate (EC 4.2.1.20), encoded by (ETEC_RS07465 and ETEC_RS07460) or ETEC_RS02275. MetaNetX MNXR9546.
- Indole + L-serine → H2O + L-tryptophan in the cytosol. tryptophan synthase (indole) (EC 4.2.1.122, 4.2.1.20), encoded by (ETEC_RS07465 and ETEC_RS07460) or ETEC_RS02275.
- H+ + L-tryptophan → CO2 + Tryptamine in the cytosol. L-Tryptophan Decarboxy-Lyase (EC 4.1.1.28), encoded by WP_001005586.1 or ETEC_RS22950. Rhea 30342; KEGG R00685; MetaNetX MNXR101250.
- O2 + L-tryptophan → CO2 + H2O + Indole-3-acetamide in the cytosol. Tryptophan 2-monooxygenase (EC 1.13.12.3), no gene assigned. MetaNetX MNXR7538.
- H2O + L-tryptophan → Indole + Ammonium + Pyruvate in the cytosol. Tryptophanase (L-tryptophan) irreversible, no gene assigned.
- chorismate + Ammonium → anthranilate + H2O + H+ + Pyruvate in the cytosol. anthranilate synthase 2 (EC 4.1.3.27), encoded by (ETEC_RS07480 and ETEC_RS07475) or (ETEC_RS02105 or WP_000052206.1). MetaNetX MNXR81688.
- 5-(beta-Formylethyl)-4,6-dihydroxypicolinate + H2O + NADP+ ⇌ 5-(beta-Carboxyethyl)-4,6-dihydroxypicolinate + 2 H+ + NADPH in the cytosol. 5-(2-Formylethyl)-4,6-dihydroxypicolinate: NADP+ Oxidoreductase, encoded by ETEC_RS19990 or WP_000799956.1.
- 5-(beta-Formylethyl)-4,6-dihydroxypicolinate + H2O + NAD+ ⇌ 5-(beta-Carboxyethyl)-4,6-dihydroxypicolinate + 2 H+ + NADH in the cytosol. 5-(2-Formylethyl)-4,6-dihydroxypicolinate: NAD+ Oxidoreductase, encoded by ETEC_RS19990 or WP_000799956.1.
- 2 3-hydroxyanthranilate + 4 O2 → Cinnavalininate + 2 Hydrogen peroxide + 4 H+ + 2 superoxide in the cytosol. Catalase (EC 1.11.1.6), encoded by ETEC_RS22880 or ETEC_RS09605. KEGG R02670.
- cis,cis-2-amino-3-(3-oxoprop-1-enyl)but-2-enedioate + H+ → 2-aminomuconate 6-semialdehyde(1-) + CO2 in the cytosol. Picolinic Acid Decarboxylase (EC 4.1.1.45), encoded by WP_001265681.1. Rhea 16560; KEGG R04323; MetaNetX MNXR102410.